Glyoxylate and dicarboxylate metabolism - Streptomyces sp. CdTB01
KEGG pathway scx00630
Organism: Streptomyces sp. CdTB01 (Prokaryotes > Bacteria > Actinomycetota > Streptomyces)
Projected from a reference pathway through KEGG orthologs, so not all of it need apply to this organism.
Class: Metabolism > Carbohydrate metabolism

Glyoxylate cycle (module M00012, partly present)
(1) Acetyl-CoA + Oxaloacetate <=> Citrate. Citrate + CoA <=> Acetyl-CoA + H2O + Oxaloacetate (R00351, EC 2.3.3.1). Catalysed by citrate synthase: AS200_12850, AS200_12855, AS200_25785, AS200_28685.
(2) Citrate <=> cis-Aconitate. Citrate <=> cis-Aconitate + H2O (R01325, EC 4.2.1.3). Catalysed by aconitate hydratase: acnA (AS200_12450).
(3) cis-Aconitate <=> Isocitrate. Isocitrate <=> cis-Aconitate + H2O (R01900, EC 4.2.1.3). Catalysed by aconitate hydratase: acnA.
(4) Isocitrate => Glyoxylate. Reaction R00479. No gene is listed for this step.
(5) Acetyl-CoA + Glyoxylate <=> (S)-Malate. (S)-Malate + CoA <=> Acetyl-CoA + H2O + Glyoxylate (R00472, EC 2.3.3.9). Catalysed by malate synthase: AS200_11270.
(6) (S)-Malate <=> Oxaloacetate. (S)-Malate + NAD+ <=> Oxaloacetate + NADH + H+ (R00342, EC 1.1.1.37). Catalysed by malate dehydrogenase: AS200_19665.

Propanoyl-CoA metabolism, propanoyl-CoA => succinyl-CoA (module M00741, partly present)
(1) Propanoyl-CoA => (S)-Methylmalonyl-CoA. ATP + Propanoyl-CoA + HCO3- <=> ADP + Orthophosphate + (S)-Methylmalonyl-CoA (R01859, EC 6.4.1.3). Catalysed by propionyl-CoA carboxylase beta subunit: AS200_39320; acetyl-CoA/propionyl-CoA/long-chain acyl-CoA carboxylase, biotin carboxylase, biotin carboxyl carrier protein: AS200_19135; propionyl-CoA/long-chain acyl-CoA carboxylase carboxyl transferase subunit: AS200_19115; acyl-CoA carboxylase epsilon subunit: AS200_19120.
(2) (S)-Methylmalonyl-CoA => (R)-Methylmalonyl-CoA. (R)-Methylmalonyl-CoA <=> (S)-Methylmalonyl-CoA (R02765, EC 5.1.99.1). Catalysed by methylmalonyl-CoA/ethylmalonyl-CoA epimerase: AS200_16485.
(3) (R)-Methylmalonyl-CoA <=> Succinyl-CoA (R00833, EC 5.4.99.2). Catalysed by methylmalonyl-CoA mutase, N-terminal domain: AS200_19350.

Further reactions
- Acetyl-CoA => Acetoacetyl-CoA. 2 Acetyl-CoA <=> CoA + Acetoacetyl-CoA (R00238, EC 2.3.1.9). Catalysed by acetyl-CoA C-acetyltransferase: AS200_09145, AS200_16480, AS200_26995, AS200_40365.
- Crotonoyl-CoA => (2S)-Ethylmalonyl-CoA. (2S)-Ethylmalonyl-CoA + NADP+ <=> Crotonoyl-CoA + CO2 + NADPH + H+ (R09291, EC 1.3.1.85). Catalysed by crotonyl-CoA carboxylase/reductase: AS200_43230.
- (2S)-Ethylmalonyl-CoA <=> (2R)-Ethylmalonyl-CoA (R09979, EC 5.1.99.1). Catalysed by methylmalonyl-CoA/ethylmalonyl-CoA epimerase: AS200_16485.
- (2R)-Ethylmalonyl-CoA <=> (2S)-Methylsuccinyl-CoA (R09292, EC 5.4.99.63). Catalysed by ethylmalonyl-CoA mutase: AS200_10825.
- 2-Phosphoglycolate => Glycolate. 2-Phosphoglycolate + H2O <=> Glycolate + Orthophosphate (R01334, EC 3.1.3.18). Catalysed by phosphoglycolate phosphatase: AS200_16800, AS200_25545.
- Glycolate + Oxygen <=> Glyoxylate + Hydrogen peroxide (R00475, EC 1.1.3.15). Catalysed by glycolate dehydrogenase FAD-linked subunit: AS200_27815, AS200_39045.
- Hydrogen peroxide => Oxygen. 2 Hydrogen peroxide <=> Oxygen + 2 H2O (R00009, EC 1.11.1.6). Catalysed by catalase: AS200_04605, AS200_11390.
- Glyoxylate + L-Glutamate => 2-Oxoglutarate + Glycine. Glycine + 2-Oxoglutarate <=> Glyoxylate + L-Glutamate (R00372, EC 2.6.1.-). Catalysed by 2-aminoadipate transaminase: AS200_21360.
- Glyoxylate => Glycine. L-Alanine + Glyoxylate <=> Pyruvate + Glycine (R00369, EC 2.6.1.-). Catalysed by 2-aminoadipate transaminase: AS200_21360.
- Glycine => L-Serine. 5,10-Methylenetetrahydrofolate + Glycine + H2O <=> Tetrahydrofolate + L-Serine (R00945, EC 2.1.2.1). Catalysed by glycine hydroxymethyltransferase: AS200_16125, AS200_16670, AS200_19560, AS200_38870.
- Glycine => Ammonia. Glycine + Tetrahydrofolate + NAD+ <=> 5,10-Methylenetetrahydrofolate + Ammonia + CO2 + NADH + H+ (R01221, EC 1.4.1.27). Catalysed by glycine cleavage system P protein (glycine dehydrogenase): AS200_36820; dihydrolipoyl dehydrogenase: AS200_31970; glycine cleavage system T protein (aminomethyltransferase): AS200_16115; glycine cleavage system H protein: AS200_16120.
- L-Glutamate => L-threo-3-Methylaspartate. L-threo-3-Methylaspartate <=> L-Glutamate (R00262, EC 5.4.99.1). Catalysed by methylaspartate mutase sigma subunit: AS200_00930, AS200_02925; methylaspartate mutase epsilon subunit: AS200_00925.
- Glyoxylate => 2-Hydroxy-3-oxopropanoate. 2 Glyoxylate <=> 2-Hydroxy-3-oxopropanoate + CO2 (R00013, EC 4.1.1.47). Catalysed by tartronate-semialdehyde synthase: AS200_11400.
- Formate <=> CO2. Formate + NAD+ <=> H+ + CO2 + NADH (R00519, EC 1.17.1.9). Catalysed by formate dehydrogenase major subunit: AS200_06610; formate dehydrogenase iron-sulfur subunit: AS200_06605; formate dehydrogenase subunit gamma: AS200_06865, AS200_35010.
- Formyl-CoA => Oxalyl-CoA + Formate. Formyl-CoA + Oxalate <=> Formate + Oxalyl-CoA (R07290, EC 2.8.3.16). Catalysed by formyl-CoA transferase: AS200_10295.
- 2-Oxoglutarate + Glyoxylate => 2-Hydroxy-3-oxoadipate. 2-Hydroxy-3-oxoadipate + CO2 <=> 2-Oxoglutarate + Glyoxylate (R00474, EC 2.2.1.5). Catalysed by multifunctional 2-oxoglutarate metabolism enzyme: kgd (AS200_17315).
- Glycolate => Glyoxylate. Glycolate + Acceptor <=> Glyoxylate + Reduced acceptor (R00476, EC 1.1.99.14). Catalysed by glycolate dehydrogenase FAD-linked subunit: AS200_27815, AS200_39045.
- L-Glutamate => L-Glutamine. ATP + L-Glutamate + Ammonia <=> ADP + Orthophosphate + L-Glutamine (R00253, EC 6.3.1.2). Catalysed by glutamine synthetase: AS200_00605, AS200_01365, AS200_08715, AS200_31615, AS200_31780, AS200_31870, AS200_35530.
- Hydroxypyruvate <=> 2-Hydroxy-3-oxopropanoate (R01394, EC 5.3.1.22). Catalysed by hydroxypyruvate isomerase: AS200_11380.
- D-Glycerate <=> 2-Hydroxy-3-oxopropanoate. D-Glycerate + NAD+ <=> 2-Hydroxy-3-oxopropanoate + NADH + H+ (R01745, EC 1.1.1.60). Catalysed by 2-hydroxy-3-oxopropionate reductase: AS200_11385.
- D-Glycerate <=> 2-Hydroxy-3-oxopropanoate. D-Glycerate + NADP+ <=> 2-Hydroxy-3-oxopropanoate + NADPH + H+ (R01747, EC 1.1.1.60). Catalysed by 2-hydroxy-3-oxopropionate reductase: AS200_11385.
- D-Glycerate => 2-Phospho-D-glycerate. D-Glycerate + ATP <=> 2-Phospho-D-glycerate + ADP (R08572, EC 2.7.1.165). Catalysed by glycerate 2-kinase: AS200_10855.
- Acetate => Acetyl-CoA. ATP + Acetate + CoA <=> AMP + Diphosphate + Acetyl-CoA (R00235, EC 6.2.1.1). Catalysed by acetyl-CoA synthetase: AS200_11415, AS200_22180, AS200_38600, AS200_39895.
- 4-Hydroxy-2-oxoglutarate <=> Pyruvate + Glyoxylate (R00470, EC 4.1.3.42). Catalysed by 2-dehydro-3-deoxyphosphogluconate aldolase / (4S)-4-hydroxy-2-oxoglutarate aldolase: AS200_02050, AS200_31220.
- N-Formylderivatives => Formate. 10-Formyltetrahydrofolate + H2O <=> Formate + Tetrahydrofolate (R00944, EC 3.5.1.10). Catalysed by formyltetrahydrofolate deformylase: purU (AS200_25850), purU (AS200_38835).

Compounds on the reference map, across all species
Oxygen; CO2; Ammonia; Pyruvate; Acetyl-CoA; L-Glutamate; 2-Oxoglutarate; Hydrogen peroxide; Acetate; Oxaloacetate; Glycine; Succinate; Glyoxylate; Formate; L-Glutamine; L-Serine; Succinyl-CoA; Propanoyl-CoA; Glycerone phosphate; Butanoyl-CoA; (S)-Malate; Citrate; Glycolate; Hydroxypyruvate; 3-Phospho-D-glycerate; Oxalate; D-Glycerate; Glycolaldehyde; Isocitrate; Oxalyl-CoA; Acetoacetyl-CoA; cis-Aconitate; meso-Tartaric acid; 2-Phospho-D-glycerate; (S)-Methylmalonyl-CoA; Formyl-CoA; Crotonoyl-CoA; Pentanoyl-CoA; (R,R)-Tartaric acid; Dihydroxyfumarate; 2-Phosphoglycolate; 4-Hydroxy-2-oxoglutarate; 2-Hydroxy-3-oxopropanoate; D-Ribulose 1,5-bisphosphate; (R)-Methylmalonyl-CoA; Ethylene glycol; Mesaconate; 3-Ethylmalate; 3-Oxalomalate; 3-Propylmalate; Formyl phosphate; 2-Hydroxy-3-oxoadipate; 2-Hydroxy-3-oxosuccinate; trans-2,3-Epoxysuccinate; (R)-3-Hydroxybutanoyl-CoA; L-threo-3-Methylaspartate; L-Malyl-CoA; L-erythro-3-Methylmalyl-CoA; 2-Methylfumaryl-CoA; N-Formylderivatives; (2S)-Ethylmalonyl-CoA; (2S)-Methylsuccinyl-CoA; (2R)-Ethylmalonyl-CoA; D-Ribulose 1-phosphate

Modules complete in this genome
- Glycine cleavage system (M00621)

Related pathways
- Glycolysis / Gluconeogenesis; Citrate cycle (TCA cycle); Pentose phosphate pathway; Ascorbate and aldarate metabolism; Fatty acid degradation; Purine metabolism; Alanine, aspartate and glutamate metabolism; Glycine, serine and threonine metabolism; Pyruvate metabolism; Carbon fixation by Calvin cycle; Vitamin B6 metabolism; Nitrogen metabolism
